Faecalibacterium_SEED_model (itsamit/Type-2-diabetes): Histidine metabolism
Organism: an organism or community that the file does not name
12 reactions and 10 genes.
The model file names no subsystems; reactions are grouped by the subsystem or pathway that their identifiers have in BiGG, VMH, KEGG or MetaCyc, so a group may be only a fragment of its pathway.

1. 5-Amino-2-oxopentanoate:2-oxoglutarate aminotransferase (rxn02320_c0), EC 2.6.1.9
   2-Oxoglutarate + L-histidinol-phosphate ⇌ L-Glutamate + imidazole acetol-phosphate  (cytosol_0)
   Genes: unknown gene and fig|6666666.1102738.peg.1854

2. N-Formimino-L-glutamate formiminohydrolase (rxn01639_c0), EC 3.5.3.8
   L-Glutamate + Formamide → H2O + N-Formimino-L-glutamate  (cytosol_0)
   Genes: fig|6666666.1102738.peg.2187

3. 5-Formiminotetrahydrofolate:L-glutamate N-formiminotransferase (rxn01641_c0), EC 2.1.2.5
   L-Glutamate + 5-Formiminotetrahydrofolate ⇌ Tetrahydrofolate + N-Formimino-L-glutamate  (cytosol_0)
   Genes: fig|6666666.1102738.peg.252

4. 1 5 phospho D ribosyl ATP diphosphate phospho alpha D ribosyl transferase (rxn00789_c0), EC 2.4.2.17
   ATP + PRPP → PPi + H+ + Phosphoribosyl-ATP  (cytosol_0)
   Genes: unknown gene and fig|6666666.1102738.peg.1852

5. Phosphoribosyl-ATP pyrophosphohydrolase (rxn02834_c0), EC 3.6.1.31
   H2O + Phosphoribosyl-ATP → PPi + 2 H+ + Phosphoribosyl-AMP  (cytosol_0)
   Genes: fig|6666666.1102738.peg.1859 and fig|6666666.1102738.peg.1859

6. 1-(5-phospho-D-ribosyl)-AMP 1,6-hydrolase (rxn02835_c0), EC 3.5.4.19
   H2O + Phosphoribosyl-AMP ⇌ phosphoribosylformiminoaicar-phosphate  (cytosol_0)
   Genes: fig|6666666.1102738.peg.1859 and fig|6666666.1102738.peg.1859

7. N 5 Phospho D ribosylformimino 5 amino 1 5 phospho D ribosyl 4 imidazolecarboxamide ketol isomerase (rxn03175_c0), EC 5.3.1.16
   H+ + phosphoribosylformiminoaicar-phosphate ⇌ phosphoribulosylformimino-AICAR-phosphate  (cytosol_0)
   Genes: fig|6666666.1102738.peg.1857

8. Imidazole-glycerol-3-phosphate synthase (rxn03135_c0), EC 2.4.2.-, 4.1.3.-, 4.3.2.10
   L-Glutamine + phosphoribulosylformimino-AICAR-phosphate → L-Glutamate + 2 H+ + D-erythro-imidazol-glycerol-phosphate + AICAR  (cytosol_0)
   Genes: unknown gene and fig|6666666.1102738.peg.1858

9. D-erythro-1-(Imidazol-4-yl)glycerol 3-phosphate hydro-lyase (rxn02473_c0), EC 4.2.1.19
   D-erythro-imidazol-glycerol-phosphate → H2O + imidazole acetol-phosphate  (cytosol_0)
   Genes: fig|6666666.1102738.peg.1855

10. L-Histidinol-phosphate phosphohydrolase (rxn02160_c0), EC 3.1.3.15
   H2O + L-histidinol-phosphate → Phosphate + L-Histidinol  (cytosol_0)
   Genes: fig|6666666.1102738.peg.1860

11. L-Histidinol:NAD+ oxidoreductase (rxn02159_c0), EC 1.1.1.23
   NAD + L-Histidinol ⇌ NADH + H+ + L-Histidinal  (cytosol_0)
   Genes: fig|6666666.1102738.peg.1853 or fig|6666666.1102738.peg.1853

12. L-Histidinal:NAD+ oxidoreductase (rxn00863_c0), EC 1.1.1.23
   H2O + NAD + L-Histidinal → NADH + 2 H+ + L-Histidine  (cytosol_0)
   Genes: fig|6666666.1102738.peg.1853 or fig|6666666.1102738.peg.1853